K562_Zielinski_2017_core (PhysiCelldFBA/dfba_sbml_models), a genome-scale metabolic model of Homo sapiens: subsystems with one or two reactions
The model file names no subsystems; reactions are grouped by the subsystem or pathway that their identifiers have in BiGG, VMH, KEGG or MetaCyc, so a group may be only a fragment of its pathway.

Exchange/demand reaction
1. atp demand (DM_atp_c_)
   ATP + H2O → ADP + H+ + Phosphate  (cytosol)

Propanoate metabolism
1. Acetoacetyl-CoA:acetate CoA-transferase (AACOAT), EC 6.2.1.16
   Acetoacetate + ATP + CoA → Acetoacetyl-CoA + AMP + Diphosphate  (cytosol)
   Genes: AACS

Membrane Lipid Metabolism
1. acetyl-CoA carboxylase (ACCOAC), EC 6.4.1.2
   Acetyl-CoA + ATP + Bicarbonate → ADP + H+ + Malonyl-CoA + Phosphate  (cytosol)
   Genes: ACACA or ACACA or ACACA or ACACA or ACACA or (ACACA and ACACB) or (ACACA and ACACB) or (ACACA and ACACB) or (ACACA and ACACB) or (ACACA and ACACB)

IMP Biosynthesis
1. phosphoribosylaminoimidazole carboxylase (AIRCr), EC 4.1.1.21
   5-amino-1-(5-phospho-D-ribosyl)imidazole + CO2 ⇌ 5-amino-1-(5-phospho-D-ribosyl)imidazole-4-carboxylate + H+  (cytosol)
   Genes: PAICS

Fatty Acid Metabolism
1. carnitine O-aceyltransferase, mitochondrial (CSNATm), EC 2.3.1.7
   O-Acetylcarnitine + CoA ⇌ Acetyl-CoA + L-Carnitine  (mitochondrion)
   Genes: CRAT

Cofactor and Prosthetic Group Biosynthesis
1. dihydrofolate reductase (DHFR), EC 1.5.1.3
   7,8-Dihydrofolate + H+ + NADH ⇌ NAD+ + 5,6,7,8-Tetrahydrofolate  (cytosol)
   Genes: DHFR

Pyrimidine Biosynthesis
1. dihydoorotic acid dehydrogenase (quinone10) (DHORD9)
   (S)-Dihydroorotate [cytosol] + Ubiquinone-10 [mitochondrion] → Orotate [cytosol] + Ubiquinol-10 [mitochondrion]
   Genes: DHODH

Tetrahydrobiopterin
1. Tetrahydrobiopterin-4a-carbinolamine dehydratase (THBPT4ACAMDASE)
   Tetrahydrobiopterin-4a-carbinolamine → 6,7-Dihydrobiopterin + H2O  (cytosol)
   Genes: PCBD1 or PCBD1
2. 6,7-dihydropteridine reductase (DHPR), EC 1.5.1.34
   6,7-Dihydrobiopterin + H+ + NADH → NAD+ + Tetrahydrobiopterin  (cytosol)
   Genes: QDPR

Fatty acid oxidation
1. electron transfer flavoprotein (ETF)
   Electron transfer flavoprotein oxidized + FADH2 → Electron transfer flavoprotein reduced + FAD  (mitochondrion)
   Genes: (ETFA and ETFB) or (ETFA and ETFB)
2. Electron transfer flavoprotein-ubiquinone oxidoreductase (ETFQO)
   Electron transfer flavoprotein reduced + Ubiquinone-10 → Electron transfer flavoprotein oxidized + Ubiquinol-10  (mitochondrion)
   Genes: ETFDH

Fatty acid synthesis
1. C160 fatty acid activation (FACOAL160i)
   ATP + CoA + Hexadecanoate (n-C16:0) → AMP + Palmitoyl-CoA (n-C16:0CoA) + Diphosphate  (cytosol)
   Genes: ACSL5 or ACSL1 or 22305 or 22305 or ACSL3 or ACSL3

Fatty acid activation
1. fatty-acid--CoA ligase (hexadecenoate) (FACOAL161)
   ATP + CoA + Hexadecenoate (n-C16:1) ⇌ AMP + Hexadecenoyl-CoA (n-C16:1CoA) + Diphosphate  (cytosol)
   Genes: ACSL1

Methane metabolism
1. formate dehydrogenase (FDH), EC 1.2.1.2
   Formate + NAD+ → CO2 + NADH  (cytosol)
   Genes: ALDH1L1

Proline Metabolism
1. L-glutamate 5-semialdehyde dehydratase, reversible, mitochondrial (G5SADrm)
   L-Glutamate 5-semialdehyde ⇌ 1-Pyrroline-5-carboxylate + H+ + H2O  (mitochondrion)

Galactose metabolism
1. UTP-glucose-1-phosphate uridylyltransferase (GALU)
   D-Glucose 1-phosphate + H+ + UTP → Diphosphate + UDPglucose  (cytosol)
   Genes: UGP2 or UGP2 or UGP2

Nitrogen metabolism
1. Carboxylic acid dissociation (H2CO3D)
   CO2 + H2O ⇌ H+ + Bicarbonate  (cytosol)
   Genes: CA3 or CA12 or CA13 or CA4 or CA7 or CA14 or CA7 or CA12 or CA1 or CA9 or CA2

Anaplerotic Reactions
1. malic enzyme (NADP) (ME2), EC 1.1.1.40
   L-Malate + NADP+ → CO2 + NADPH + Pyruvate  (cytosol)
   Genes: ME1
2. inorganic diphosphatase (PPA), EC 3.6.1.1
   H2O + Diphosphate → H+ + 2 Phosphate  (cytosol)
   Genes: PPA1

Pyruvate metabolism
1. malic enzyme (NADP), mitochondrial (ME2m), EC 1.1.1.40
   L-Malate + NADP+ → CO2 + NADPH + Pyruvate  (mitochondrion)
   Genes: ME2 or ME3
2. pyruvate carboxylase (PCm), EC 6.4.1.1
   ATP + Bicarbonate + Pyruvate → ADP + H+ + Oxaloacetate + Phosphate  (mitochondrion)
   Genes: PC or PC

Cell Envelope Biosynthesis
1. myo-inositol 1-phosphatase (MI1PP), EC 3.1.3.25
   H2O + 1D-myo-Inositol 1-phosphate → myo-Inositol + Phosphate  (cytosol)
   Genes: IMPA1 or IMPA2

Inositol phosphate metabolism
1. myo-Inositol-1-phosphate synthase (MI1PS), EC 5.5.1.4
   D-Glucose 6-phosphate → 1D-myo-Inositol 1-phosphate  (cytosol)
   Genes: ISYNA1

Nucleotides
1. nucleoside-diphosphatase (dUDP) (NDP8), EC 3.6.1.23
   dUDP + H2O → dUMP + H+ + Phosphate  (cytosol)
   Genes: DTYMK
2. nucleoside-diphosphate kinase (ATP:GDP), mitochondrial (NDPK1m), EC 2.7.4.6
   ATP + GDP ⇌ ADP + GTP  (mitochondrion)
   Genes: NME4

Alternate Carbon Metabolism
1. phosphoglucomutase (PGMT), EC 5.4.2.2, 5.4.2.5, 5.4.2.8
   D-Glucose 1-phosphate ⇌ D-Glucose 6-phosphate  (cytosol)
   Genes: PGM1 or PGM2

Tyr, Phe, Trp Biosynthesis
1. L-Phenylalanine,tetrahydrobiopterin:oxygen oxidoreductase (4-hydroxylating) (PHETHPTOX2)
   O2 + L-Phenylalanine + Tetrahydrobiopterin → Tetrahydrobiopterin-4a-carbinolamine + L-Tyrosine  (cytosol)
   Genes: PAH

Transport, Glycosomal
1. Phosphate transporter, peroxisome (PItx)
   Phosphate [cytosol] ⇌ Phosphate [peroxisome]

Purine synthesis
1. phosphoribosylaminoimidazolesuccinocarboxamide synthase (PRASCS)
   5-amino-1-(5-phospho-D-ribosyl)imidazole-4-carboxylate + L-Aspartate + ATP ⇌ (S)-2-[5-Amino-1-(5-phospho-D-ribosyl)imidazole-4-carboxamido]succinate + ADP + H+ + Phosphate  (cytosol)
   Genes: PAICS

Histidine metabolism
1. phosphoribosylpyrophosphate synthetase (PRPPS), EC 2.7.6.1
   ATP + alpha-D-Ribose 5-phosphate ⇌ AMP + H+ + 5-Phospho-alpha-D-ribose 1-diphosphate  (cytosol)
   Genes: PRPS1 or PRPS2 or PRPS1L1 or PRPS1L1

Tyrosine, Tryptophan, and Phenylalanine Metabolism
1. tyrosine transaminase (TYRTA), EC 2.6.1.1, 2.6.1.5, 2.6.1.57
   2-Oxoglutarate + L-Tyrosine ⇌ 3-(4-Hydroxyphenyl)pyruvate + L-Glutamate  (cytosol)
   Genes: GOT1

Transport, mitochondria
1. FADH2 transport, mitochondria (FADH2tm)
   FADH2 [cytosol] ⇌ FADH2 [mitochondrion]
2. FAD transport by free diffusion, mitochondria (FADtm)
   FAD [cytosol] ⇌ FAD [mitochondrion]

Biomass and maintenance functions
1. ATP maintenance requirement (ATPM), EC 3.6.1.15, 3.6.1.3, 3.6.1.5
   ATP + H2O → ADP + H+ + Phosphate  (cytosol)